Polycyclic aromatic hydrocarbon degradation in Parabacteroides distasonis ATCC 8503
Subsystem of Parabacteroides distasonis ATCC 8503 (medlocklab/iterative_pfba), a genome-scale metabolic model of Parabacteroides distasonis ATCC 8503. It holds 3 reactions and 2 genes.
The model file names no subsystems; reactions are grouped by the subsystem or pathway that their identifiers have in BiGG, VMH, KEGG or MetaCyc, so a group may be only a fragment of its pathway.

- H2O + NAD + 1-Hydroxy-2-naphthaldehyde <=> NADH + 2 H+ + 1-Hydroxy-2-naphthoate in the cytosol. rxn03921 (EC 1.2.1.-), encoded by 435591_._13_._peg_._3230.
- H2O + 2-Hydroxy-6-oxo-6-(2-carboxyphenyl)-hexa-2,4-dienoate <=> H+ + Oxopent-4-enoate + Phthalate in the cytosol. rxn07609 (EC 3.7.1.-), encoded by 435591_._13_._peg_._1054.
- H2O + NAD + o-Formylbenzoic acid <=> NADH + 2 H+ + Phthalate in the cytosol. 2-formylbenzoate:NAD+ oxidoreductase (EC 1.2.1.78), encoded by 435591_._13_._peg_._3230.

Genes: 435591_._13_._peg_._3230, 435591_._13_._peg_._1054